One subsystem of Path2Models BMID000000140308, a genome-scale metabolic model of Leptospira borgpetersenii serovar Hardjo-bovis (strain JB197): 3 reactions and 3 genes.
The model assigns no subsystems; reactions are grouped by the KEGG pathway of their KEGG reaction, so a group may be only a fragment of its pathway. Arrows are two-way because the pipeline did not curate directions.

1. 5,10-Methylenetetrahydrofolate:glycine hydroxymethyltransferase, EC 2.1.2.1
   (6R)-5,10-methylenetetrahydrofolate + H2O + glycine ⇌ L-serine + (6S)-5,6,7,8-tetrahydrofolate  (intracellular)
   Genes: LBJ_2130 or LBJ_2730
   KEGG R00945

2. (5-Glutamyl)-peptide:amino-acid 5-glutamyltransferase, EC 2.3.2.2
   H2O + gamma-Glutamyl-beta-cyanoalanine ⇌ H(+) + 3-cyano-L-alaninate + L-glutamate  (intracellular)
   Genes: LBJ_1904
   KEGG R03970

3. gamma-Glutamyl-beta-aminopropiononitrile amidohydrolase, EC 2.3.2.2
   H2O + gamma-glutamyl-beta-aminopropiononitrile ⇌ β-aminopropionitrile + L-glutamate  (intracellular)
   Genes: LBJ_1904
   KEGG R03971

Genes: LBJ_2130, LBJ_2730, LBJ_1904

Subsystem: Cyanoamino acid metabolism